1965664.0 (lanl/friendlyNets): Valine, leucine and isoleucine biosynthesis
Organism: Flavonifractor sp. An9
10 reactions and 9 genes.
The model file names no subsystems; reactions are grouped by the subsystem or pathway that their identifiers have in BiGG, VMH, KEGG or MetaCyc, so a group may be only a fragment of its pathway.

1. acetyl-CoA:3-methyl-2-oxobutanoate C-acetyltransferase (thioester-hydrolysing, carboxymethyl-forming) (rxn00902_c0), EC 2.3.3.13, 4.1.3.12
   H2O + Acetyl-CoA + 3-Methyl-2-oxobutanoate => 2-Isopropylmalate + CoA + H+  (cytosol)
   Genes: WP_087399187.1

2. 2-Isopropylmalate hydro-lyase (rxn02789_c0), EC 4.2.1.33
   2-Isopropylmalate <=> H2O + 2-Isopropylmaleate  (cytosol)
   Genes: (WP_087187950.1 and WP_087398676.1) or WP_087187950.1 or WP_087398676.1

3. 3-Isopropylmalate hydro-lyase (rxn02811_c0), EC 4.2.1.33
   3-Isopropylmalate <=> 2-Isopropylmaleate + H2O  (cytosol)
   Genes: (WP_087187950.1 and WP_087398676.1) or WP_087187950.1 or WP_087398676.1

4. (R)-2,3-Dihydroxy-3-methylpentanoate:NADP+ oxidoreductase (isomerizing) (rxn03435_c0), EC 1.1.1.86
   2,3-Dihydroxy-3-methylvalerate + NADP <=> (R)-3-Hydroxy-3-methyl-2-oxopentanoate + NADPH + H+  (cytosol)
   Genes: WP_087266863.1

5. 3-Isopropylmalate:NAD+ oxidoreductase (rxn03062_c0), EC 1.1.1.85
   NAD + 3-Isopropylmalate <=> 2-isopropyl-3-oxosuccinate + NADH + H+  (cytosol)
   Genes: WP_087398677.1

6. 2-Oxo-4-methyl-3-carboxypentanoate decarboxylation (rxn01208_c0)
   H+ + 2-isopropyl-3-oxosuccinate => CO2 + 4MOP  (cytosol)

7. (R)-2,3-Dihydroxy-3-methylpentanoate hydro-lyase (rxn03437_c0), EC 4.2.1.9
   2,3-Dihydroxy-3-methylvalerate => H2O + 3MOP  (cytosol)
   Genes: WP_087398983.1 or WP_087400476.1

8. (2R,3S)-3-methylmalate:NAD+ oxidoreductase (rxn00735_c0), EC 1.1.1.85
   NADH + CO2 + 2-Oxobutyrate <=> D-erythro-3-Methylmalate + NAD  (cytosol)
   Genes: WP_087398677.1

9. (R)-2,3-Dihydroxy-3-methylbutanoate:NADP+ oxidoreductase (isomerizing) (rxn03068_c0), EC 1.1.1.86
   NADP + 2,3-Dihydroxy-isovalerate <=> 2-Oxo-3-hydroxyisovalerate + NADPH + H+  (cytosol)
   Genes: WP_087266863.1

10. pyruvate:2-oxobutanoate acetaldehydetransferase (decarboxylating) (rxn08043_c0), EC 2.2.1.6
   Pyruvate + H+ + 2-Oxobutyrate => 2-Aceto-2-hydroxybutanoate + CO2  (cytosol)
   Genes: WP_087187708.1 or WP_087187709.1